A KEGG organism pathway
Organism: Rhodopseudomonas sp. P2A-2r (Prokaryotes > Bacteria > Alphaproteobacteria > Rhodopseudomonas)
Derived from the reference map by orthology, which does not show that the pathway is active here.
Only part of this genome's gene assignments is listed here. (part 2 of 2)

Further reactions
  Acetyl-CoA <=> Malonyl-CoA. ATP + Acetyl-CoA + HCO3- <=> ADP + Orthophosphate + Malonyl-CoA (R00742, EC 6.4.1.2). Catalysed by acetyl-CoA carboxylase, biotin carboxylase subunit: ONR75_09965, ONR75_10275, accC (ONR75_16555); acetyl-CoA carboxylase carboxyl transferase subunit alpha: ONR75_31220; acetyl-CoA carboxylase carboxyl transferase subunit beta: accD (ONR75_00770).
  Acetaldehyde <=> Acetate. Acetaldehyde + NAD+ + H2O <=> Acetate + NADH + H+ (R00710, EC 1.2.1.3). Catalysed by aldehyde dehydrogenase (NAD+): ONR75_11780, ONR75_16005.
  Acetate <=> Acetyl-CoA. ATP + Acetate + CoA <=> AMP + Diphosphate + Acetyl-CoA (R00235, EC 6.2.1.1). Catalysed by acetyl-CoA synthetase: acs (ONR75_01660), ONR75_20795, ONR75_29195.
  Propanoyl-CoA + Acetyl-CoA <=> 2-Methylacetoacetyl-CoA. Propanoyl-CoA + Acetyl-CoA <=> CoA + 2-Methylacetoacetyl-CoA (R00927, EC 2.3.1.16). Catalysed by acetyl-CoA acyltransferase: ONR75_09520, ONR75_28480.
  cis-beta-D-Glucosyl-2-hydroxycinnamate <=> cis-2-Hydroxycinnamate. cis-beta-D-Glucosyl-2-hydroxycinnamate + H2O <=> cis-2-Hydroxycinnamate + D-Glucose (R04998, EC 3.2.1.21). Catalysed by beta-glucosidase: ONR75_16270.
  Malonyl-CoA <=> Dodecanoyl-[acyl-carrier protein]. Malonyl-CoA + Acetyl-CoA <=> Dodecanoyl-[acyl-carrier protein] (R11671). Catalysed by 3-oxoacyl-[acyl-carrier protein] reductase: ONR75_01820, ONR75_05770, ONR75_09260, ONR75_13120, ONR75_16070, ONR75_16610, ONR75_17800, fabG (ONR75_20285), ONR75_23695; enoyl-[acyl-carrier protein] reductase I: fabI (ONR75_00590), fabI (ONR75_08195); [acyl-carrier-protein] S-malonyltransferase: fabD.
  L-Aspartate <=> Oxaloacetate. L-Aspartate + 2-Oxoglutarate <=> Oxaloacetate + L-Glutamate (R00355, EC 2.6.1.1). Catalysed by aspartate aminotransferase: ONR75_25850.
  Oxaloacetate <=> Phosphoenolpyruvate. ATP + Oxaloacetate <=> ADP + Phosphoenolpyruvate + CO2 (R00341, EC 4.1.1.49). Catalysed by phosphoenolpyruvate carboxykinase (ATP): ONR75_30390.
  Pyruvate <=> Phosphoenolpyruvate. ATP + Pyruvate + H2O <=> AMP + Phosphoenolpyruvate + Orthophosphate (R00199, EC 2.7.9.2). Catalysed by pyruvate, water dikinase: ppsA (ONR75_00485).
  Pyruvate <=> Phosphoenolpyruvate. ATP + Pyruvate <=> ADP + Phosphoenolpyruvate (R00200, EC 2.7.1.40). Catalysed by pyruvate kinase: pyk (ONR75_02590), pyk (ONR75_06750).
  Pyruvate <=> Acetyl-CoA. Pyruvate + CoA + NAD+ <=> Acetyl-CoA + CO2 + NADH + H+ (R00209, EC 1.2.1.104). Catalysed by pyruvate dehydrogenase E1 component subunit alpha: pdhA (ONR75_19360); pyruvate dehydrogenase E1 component subunit beta: ONR75_19355; dihydrolipoyl dehydrogenase: lpdA; pyruvate dehydrogenase E2 component (dihydrolipoyllysine-residue acetyltransferase): ONR75_19345.
  Pyruvate <=> Acetyl-CoA. 2 Reduced ferredoxin + Acetyl-CoA + CO2 + 2 H+ <=> 2 Oxidized ferredoxin + Pyruvate + CoA (R01196, EC 1.2.7.11). Catalysed by 2-oxoglutarate/2-oxoacid ferredoxin oxidoreductase subunit alpha: ONR75_10575; 2-oxoglutarate/2-oxoacid ferredoxin oxidoreductase subunit beta: ONR75_10570.
  Sinapyl alcohol <=> Syringyl lignin (R03919, EC 1.11.1.21). Catalysed by catalase-peroxidase: katG (ONR75_00320), katG (ONR75_03980).
  Dopamine <=> 3,4-Dihydroxyphenylacetaldehyde. Dopamine + H2O + Oxygen <=> 3,4-Dihydroxyphenylacetaldehyde + Ammonia + Hydrogen peroxide (R04300, EC 1.4.3.4). Catalysed by monoamine oxidase: ONR75_01955.
  L-Tyrosine <=> 3-(4-Hydroxyphenyl)pyruvate. L-Tyrosine + 2-Oxoglutarate <=> 3-(4-Hydroxyphenyl)pyruvate + L-Glutamate (R00734, EC 2.6.1.1, 2.6.1.9). Catalysed by aspartate aminotransferase: ONR75_25850; histidinol-phosphate aminotransferase: hisC.
  Coniferyl alcohol <=> Guaiacyl lignin (R02596, EC 1.11.1.21). Catalysed by catalase-peroxidase: katG.
  4-Coumaryl alcohol <=> p-Hydroxyphenyl lignin (R04007, EC 1.11.1.21). Catalysed by catalase-peroxidase: katG.
  Dimethylallyl diphosphate <=> tRNA containing 6-isopentenyladenosine. Dimethylallyl diphosphate + tRNA adenine <=> Diphosphate + tRNA containing 6-isopentenyladenosine (R01122, EC 2.5.1.75). Catalysed by tRNA dimethylallyltransferase: miaA (ONR75_24400).
  Dimethylallyl diphosphate <=> 1-Hydroxy-2-methyl-2-butenyl 4-diphosphate. Dimethylallyl diphosphate + 2 Oxidized ferredoxin + H2O <=> 1-Hydroxy-2-methyl-2-butenyl 4-diphosphate + 2 Reduced ferredoxin + 2 H+ (R08210, EC 1.17.7.4). Catalysed by 4-hydroxy-3-methylbut-2-en-1-yl diphosphate reductase: ispH.
  Menaquinone <=> Menaquinol. Menaquinone + H+ + NADH <=> Menaquinol + NAD+ (R02964, EC 1.6.5.2). Catalysed by NAD(P)H dehydrogenase (quinone): ONR75_16065; NAD(P)H dehydrogenase (quinone): wrbA (ONR75_06645).
  Phenazine-1-carboxylate <=> 1-Hydroxyphenazine. Phenazine-1-carboxylate + NADH + Oxygen + H+ <=> 1-Hydroxyphenazine + NAD+ + CO2 + H2O (R11578, EC 1.14.13.218). Catalysed by 5-methylphenazine-1-carboxylate 1-monooxygenase: ONR75_09850, ONR75_27935.
  Phylloquinol <=> Phylloquinone. Phylloquinone + NADH + H+ <=> Phylloquinol + NAD+ (R03816, EC 1.6.5.2). Catalysed by NAD(P)H dehydrogenase (quinone): ONR75_16065; NAD(P)H dehydrogenase (quinone): wrbA.
  2-Oxoglutarate <=> Succinyl-CoA. 2 Reduced ferredoxin + Succinyl-CoA + CO2 + 2 H+ <=> 2 Oxidized ferredoxin + 2-Oxoglutarate + CoA (R01197, EC 1.2.7.11, 1.2.7.3). Catalysed by 2-oxoglutarate/2-oxoacid ferredoxin oxidoreductase subunit alpha: ONR75_10575; 2-oxoglutarate/2-oxoacid ferredoxin oxidoreductase subunit beta: ONR75_10570.
  2-Oxoglutarate <=> Succinyl-CoA. 2-Oxoglutarate + CoA + NAD+ <=> Succinyl-CoA + CO2 + NADH + H+ (R08549, EC 1.2.1.105). Catalysed by 2-oxoglutarate dehydrogenase E1 component: ONR75_02465; dihydrolipoyl dehydrogenase: lpdA; 2-oxoglutarate dehydrogenase E2 component (dihydrolipoamide succinyltransferase): odhB (ONR75_02470).
  L-Glutamate <=> 2-Oxoglutarate. 2 L-Glutamate + NADP+ <=> L-Glutamine + 2-Oxoglutarate + NADPH + H+ (R00114, EC 1.4.1.13). Catalysed by glutamate synthase (NADPH) large chain: gltB (ONR75_06525); glutamate synthase (NADPH) small chain: ONR75_06520.
  L-Glutamate <=> L-Glutamyl 5-phosphate. ATP + L-Glutamate <=> ADP + L-Glutamyl 5-phosphate (R00239, EC 2.7.2.11). Catalysed by glutamate 5-kinase: proB (ONR75_03790).
  L-Glutamate <=> N-Acetyl-L-glutamate. Acetyl-CoA + L-Glutamate <=> CoA + N-Acetyl-L-glutamate (R00259, EC 2.3.1.1). Catalysed by glutamate N-acetyltransferase / amino-acid N-acetyltransferase: argJ (ONR75_05045).
  N-Acetyl-L-glutamate <=> N-Acetyl-L-glutamate 5-phosphate. ATP + N-Acetyl-L-glutamate <=> ADP + N-Acetyl-L-glutamate 5-phosphate (R02649, EC 2.7.2.8). Catalysed by acetylglutamate kinase: argB (ONR75_05975).
  Uroporphyrinogen I <=> Coproporphyrinogen I. Uroporphyrinogen I <=> Coproporphyrinogen I + 4 CO2 (R04972, EC 4.1.1.37). Catalysed by uroporphyrinogen decarboxylase: hemE.
  Heme <=> Heme O. Heme + H2O + trans,trans-Farnesyl diphosphate <=> Heme O + Diphosphate (R07411, EC 2.5.1.141). Catalysed by heme o synthase: ONR75_31545.
  Heme O <=> Heme A. Heme O + H2O + 2 Acceptor <=> Heme A + 2 Reduced acceptor (R07412, EC 1.17.99.9). Catalysed by heme a synthase: ONR75_16120.
  Heme <=> Biliverdin. Heme + 6 Reduced ferredoxin + 3 Oxygen + 6 H+ <=> Biliverdin + Fe2+ + CO + 6 Oxidized ferredoxin + 3 H2O (R11579, EC 1.14.15.20). Catalysed by heme oxygenase (biliverdin-producing, ferredoxin): ONR75_07620.
  3-Phospho-D-glycerate <=> 3-Phospho-D-glyceroyl phosphate. ATP + 3-Phospho-D-glycerate <=> ADP + 3-Phospho-D-glyceroyl phosphate (R01512, EC 2.7.2.3). Catalysed by phosphoglycerate kinase: ONR75_26975.
  3-Phospho-D-glycerate <=> 3-Phosphonooxypyruvate. 3-Phospho-D-glycerate + NAD+ <=> 3-Phosphonooxypyruvate + NADH + H+ (R01513, EC 1.1.1.95). Catalysed by D-3-phosphoglycerate dehydrogenase / 2-oxoglutarate reductase: ONR75_08020, ONR75_18660, serA (ONR75_21550), serA (ONR75_25765), ONR75_28725.
  L-Serine <=> Pyruvate. L-Serine <=> Pyruvate + Ammonia (R00220, EC 4.3.1.19). Catalysed by threonine dehydratase: ilvA (ONR75_14740).
  O-Phospho-L-serine <=> 3-Phosphonooxypyruvate. O-Phospho-L-serine + 2-Oxoglutarate <=> 3-Phosphonooxypyruvate + L-Glutamate (R04173, EC 2.6.1.52). Catalysed by phosphoserine aminotransferase: ONR75_25770.
  L-Cystathionine <=> L-Homocysteine. L-Cystathionine + H2O <=> L-Homocysteine + Ammonia + Pyruvate (R01286, EC 4.4.1.13). Catalysed by cysteine-S-conjugate beta-lyase: metC (ONR75_17390).
  L-Homocysteine <=> L-Methionine. 5-Methyltetrahydrofolate + L-Homocysteine <=> Tetrahydrofolate + L-Methionine (R00946, EC 2.1.1.13). Catalysed by 5-methyltetrahydrofolate--homocysteine methyltransferase: metH (ONR75_27610).
  2-Oxo-5-methylthiopentanoic acid <=> Homomethionine. 2-Oxo-5-methylthiopentanoic acid + L-Amino acid <=> Homomethionine + 2-Oxo acid (R08622, EC 2.6.1.-). Catalysed by branched-chain amino acid aminotransferase: ONR75_26150.
  L-Homocysteine <=> L-Methionine. 5-Methyltetrahydropteroyltri-L-glutamate + L-Homocysteine <=> Tetrahydropteroyltri-L-glutamate + L-Methionine (R04405, EC 2.1.1.14). Catalysed by 5-methyltetrahydropteroyltriglutamate--homocysteine methyltransferase: ONR75_13240.
  D-Glycerate <=> 2-Phospho-D-glycerate. D-Glycerate + ATP <=> 2-Phospho-D-glycerate + ADP (R08572, EC 2.7.1.165). Catalysed by glycerate 2-kinase: ONR75_28315.
  2-Phospho-D-glycerate <=> Phosphoenolpyruvate. 2-Phospho-D-glycerate <=> Phosphoenolpyruvate + H2O (R00658, EC 4.2.1.11). Catalysed by enolase 1/2/3: eno (ONR75_19470).
  2-Phospho-D-glycerate <=> 3-Phospho-D-glycerate (R01518, EC 5.4.2.11). Catalysed by 2,3-bisphosphoglycerate-dependent phosphoglycerate mutase: ONR75_01150.
  Ammonia <=> L-Glutamine. L-Glutamine + H2O <=> L-Glutamate + Ammonia (R00256, EC 3.5.1.2, 6.3.5.5). Catalysed by glutaminase: ONR75_17000; carbamoyl-phosphate synthase large subunit: carB; carbamoyl-phosphate synthase small subunit: carA; phosphoribosylformylglycinamidine synthase subunit PurQ / glutaminase: purQ (ONR75_12760).
  L-Proline <=> (S)-1-Pyrroline-5-carboxylate. L-Proline + NAD+ <=> (S)-1-Pyrroline-5-carboxylate + NADH + H+ (R01248, EC 1.5.1.2). Catalysed by pyrroline-5-carboxylate reductase: proC (ONR75_26130).
  L-Proline <=> (S)-1-Pyrroline-5-carboxylate. L-Proline + NADP+ <=> (S)-1-Pyrroline-5-carboxylate + NADPH + H+ (R01251, EC 1.5.1.2). Catalysed by pyrroline-5-carboxylate reductase: proC.
  L-Proline <=> (S)-1-Pyrroline-5-carboxylate. L-Proline + Quinone <=> (S)-1-Pyrroline-5-carboxylate + Hydroquinone (R01253, EC 1.5.5.2). Catalysed by RHH-type transcriptional regulator, proline utilization regulon repressor / proline dehydrogenase / delta 1-pyrroline-5-carboxylate dehydrogenase: putA (ONR75_28310).
  ATP + Glycerol <=> ADP + sn-Glycerol 3-phosphate (R00847, EC 2.7.1.30). Catalysed by glycerol kinase: glpK (ONR75_11500).
  Links D-Glyceraldehyde and D-Glycerate. D-Glyceraldehyde + NAD+ + H2O <=> D-Glycerate + NADH + H+ (R01752, EC 1.2.1.3). Catalysed by aldehyde dehydrogenase (NAD+): ONR75_11780, ONR75_16005.
  CDP-diacylglycerol <=> Phosphatidylserine. CDP-diacylglycerol + L-Serine <=> CMP + Phosphatidylserine (R01800, EC 2.7.8.8). Catalysed by CDP-diacylglycerol---serine O-phosphatidyltransferase: pssA (ONR75_21150).
  Phosphatidylserine <=> Phosphatidylethanolamine. Phosphatidylserine <=> Phosphatidylethanolamine + CO2 (R02055, EC 4.1.1.65). Catalysed by phosphatidylserine decarboxylase: ONR75_21155.
  Phosphatidylethanolamine <=> Phosphatidate. Phosphatidylethanolamine + H2O <=> Ethanolamine + Phosphatidate (R02051, EC 3.1.4.4). Catalysed by phospholipase D1/2: ONR75_13760.
  CDP-diacylglycerol <=> Phosphatidylcholine. CDP-diacylglycerol + Choline <=> CMP + Phosphatidylcholine (R05794, EC 2.7.8.24). Catalysed by phosphatidylcholine synthase: ONR75_18765.
  Phosphatidylcholine <=> Phosphatidate. Phosphatidylcholine + H2O <=> Phosphatidate + Choline (R01310, EC 3.1.4.4). Catalysed by phospholipase D1/2: ONR75_13760.
  1,2-Diacyl-sn-glycerol <=> Phosphatidate. ATP + 1,2-Diacyl-sn-glycerol <=> ADP + Phosphatidate (R02240, EC 2.7.1.107). Catalysed by diacylglycerol kinase (ATP): ONR75_21215.
  Links Triacylglycerol and 1,2-Diacyl-sn-glycerol. Triacylglycerol + CoA <=> 1,2-Diacyl-sn-glycerol + Acyl-CoA (R02251, EC 2.3.1.20). Catalysed by wax synthase / diacylglycerol O-acyltransferase: ONR75_11935.
  Phosphatidylethanolamine <=> Phosphatidyl-N-methylethanolamine. S-Adenosyl-L-methionine + Phosphatidylethanolamine <=> S-Adenosyl-L-homocysteine + Phosphatidyl-N-methylethanolamine (R02056, EC 2.1.1.17). Catalysed by phosphatidylethanolamine/phosphatidyl-N-methylethanolamine N-methyltransferase: ONR75_01175, ONR75_28925.
  Phosphatidyl-N-methylethanolamine <=> Phosphatidyl-N-dimethylethanolamine. S-Adenosyl-L-methionine + Phosphatidyl-N-methylethanolamine <=> S-Adenosyl-L-homocysteine + Phosphatidyl-N-dimethylethanolamine (R03424, EC 2.1.1.71). Catalysed by phosphatidylethanolamine/phosphatidyl-N-methylethanolamine N-methyltransferase: ONR75_01175, ONR75_28925.
  Phosphatidyl-N-dimethylethanolamine <=> Phosphatidylcholine. S-Adenosyl-L-methionine + Phosphatidyl-N-dimethylethanolamine <=> S-Adenosyl-L-homocysteine + Phosphatidylcholine (R01320, EC 2.1.1.71). Catalysed by phosphatidylethanolamine/phosphatidyl-N-methylethanolamine N-methyltransferase: ONR75_01175, ONR75_28925.
  ADP <=> ATP. ATP + NDP <=> ADP + Nucleoside triphosphate (R00331, EC 2.7.4.6). Catalysed by nucleoside-diphosphate kinase: ndk (ONR75_20135).
  L-Ornithine <=> L-Glutamate 5-semialdehyde. L-Ornithine + 2-Oxoglutarate <=> L-Glutamate 5-semialdehyde + L-Glutamate (R00667, EC 2.6.1.13). Catalysed by ornithine--oxo-acid transaminase: hpnO (ONR75_22830).
  L-Glutamate 5-semialdehyde <=> L-Glutamyl 5-phosphate. L-Glutamate 5-semialdehyde + Orthophosphate + NADP+ <=> L-Glutamyl 5-phosphate + NADPH + H+ (R03313, EC 1.2.1.41). Catalysed by glutamate-5-semialdehyde dehydrogenase: ONR75_02580.
  N-Acetyl-L-glutamate 5-semialdehyde <=> N-Acetyl-L-glutamate 5-phosphate. N-Acetyl-L-glutamate 5-semialdehyde + Orthophosphate + NADP+ <=> N-Acetyl-L-glutamate 5-phosphate + NADPH + H+ (R03443, EC 1.2.1.38). Catalysed by N-acetyl-gamma-glutamyl-phosphate reductase: argC (ONR75_16985).
  L-Ornithine <=> Putrescine. L-Ornithine <=> Putrescine + CO2 (R00670, EC 4.1.1.17). Catalysed by ornithine decarboxylase: ONR75_06425.
  sn-Glycerol 3-phosphate <=> Glycerone phosphate. sn-Glycerol 3-phosphate + NAD+ <=> Glycerone phosphate + NADH + H+ (R00842, EC 1.1.1.94). Catalysed by glycerol-3-phosphate dehydrogenase (NAD(P)+): ONR75_01680.
  sn-Glycerol 3-phosphate <=> Glycerone phosphate. sn-Glycerol 3-phosphate + NADP+ <=> Glycerone phosphate + NADPH + H+ (R00844, EC 1.1.1.94). Catalysed by glycerol-3-phosphate dehydrogenase (NAD(P)+): ONR75_01680.
  sn-Glycerol 3-phosphate <=> Glycerone phosphate. sn-Glycerol 3-phosphate + FAD <=> Glycerone phosphate + FADH2 (R00848, EC 1.1.5.3). Catalysed by glycerol-3-phosphate dehydrogenase: glpD (ONR75_29680).
  sn-Glycerol 3-phosphate <=> 1-Acyl-sn-glycerol 3-phosphate. Acyl phosphate + sn-Glycerol 3-phosphate <=> 1-Acyl-sn-glycerol 3-phosphate + Orthophosphate (R12241, EC 2.3.1.275). Catalysed by acyl phosphate:glycerol-3-phosphate acyltransferase: plsY (ONR75_15175).
  D-Ribulose 5-phosphate <=> D-Xylulose 5-phosphate (R01529, EC 5.1.3.1). Catalysed by ribulose-phosphate 3-epimerase: rpe (ONR75_12910).
  2-Polyprenyl-6-methoxy-1,4-benzoquinone <=> 2-Polyprenyl-3-methyl-6-methoxy-1,4-benzoquinone. 2-Polyprenyl-6-methoxy-1,4-benzoquinone + S-Adenosyl-L-methionine <=> 2-Polyprenyl-3-methyl-6-methoxy-1,4-benzoquinone + S-Adenosyl-L-homocysteine (R08774). Catalysed by demethylmenaquinone methyltransferase / 2-methoxy-6-polyprenyl-1,4-benzoquinol methylase: ubiE.
  D-Fructose 6-phosphate <=> D-Fructose 1,6-bisphosphate. ATP + D-Fructose 6-phosphate <=> ADP + D-Fructose 1,6-bisphosphate (R00756, EC 2.7.1.11). Catalysed by 6-phosphofructokinase 2: ONR75_00505.
  D-Fructose 1,6-bisphosphate <=> Glycerone phosphate + D-Glyceraldehyde 3-phosphate (R01068, EC 4.1.2.13). Catalysed by fructose-bisphosphate aldolase, class II: fba (ONR75_07650), fba (ONR75_26985).
  D-Glyceraldehyde 3-phosphate <=> Glycerone phosphate (R01015, EC 5.3.1.1). Catalysed by triosephosphate isomerase (TIM): tpiA (ONR75_19520).
  D-Glyceraldehyde 3-phosphate + D-Fructose 6-phosphate <=> D-Erythrose 4-phosphate + D-Xylulose 5-phosphate. D-Fructose 6-phosphate + D-Glyceraldehyde 3-phosphate <=> D-Erythrose 4-phosphate + D-Xylulose 5-phosphate (R01067, EC 2.2.1.1). Catalysed by transketolase: tkt (ONR75_07645), ONR75_25055, ONR75_25060, tkt (ONR75_26965).
  D-Glyceraldehyde 3-phosphate + Sedoheptulose 7-phosphate <=> D-Xylulose 5-phosphate + D-Ribose 5-phosphate. Sedoheptulose 7-phosphate + D-Glyceraldehyde 3-phosphate <=> D-Ribose 5-phosphate + D-Xylulose 5-phosphate (R01641, EC 2.2.1.1). Catalysed by transketolase: tkt, ONR75_25055, ONR75_25060.
  D-Ribose 5-phosphate <=> 5-Phospho-alpha-D-ribose 1-diphosphate. ATP + D-Ribose 5-phosphate <=> AMP + 5-Phospho-alpha-D-ribose 1-diphosphate (R01049, EC 2.7.6.1). Catalysed by ribose-phosphate pyrophosphokinase: ONR75_06995, ONR75_26110.
  D-Fructose 6-phosphate <=> D-Fructose 1,6-bisphosphate. D-Fructose 1,6-bisphosphate + H2O <=> D-Fructose 6-phosphate + Orthophosphate (R00762, EC 3.1.3.11). Catalysed by fructose-1,6-bisphosphatase I: ONR75_07630, ONR75_07635; fructose-1,6-bisphosphatase II / sedoheptulose-1,7-bisphosphatase: glpX (ONR75_17030).
  2-Oxoadipate <=> Glutaryl-CoA. 2-Oxoadipate + CoA + NAD+ <=> Glutaryl-CoA + CO2 + NADH + H+ (R01933, EC 1.2.1.-). Catalysed by dihydrolipoyl dehydrogenase: lpdA; 2-oxoglutarate dehydrogenase E2 component (dihydrolipoamide succinyltransferase): odhB.
  Glutaryl-CoA <=> Crotonoyl-CoA. Glutaryl-CoA + Electron-transferring flavoprotein <=> Crotonoyl-CoA + Reduced electron-transferring flavoprotein + CO2 (R02488, EC 1.3.8.6). Catalysed by glutaryl-CoA dehydrogenase: ONR75_08055.
  Indole <=> L-Tryptophan. L-Serine + Indole <=> L-Tryptophan + H2O (R00674, EC 4.2.1.20). Catalysed by tryptophan synthase alpha chain: trpA; tryptophan synthase beta chain: trpB.
  L-Arginine <=> Urea + L-Ornithine. L-Arginine + H2O <=> L-Ornithine + Urea (R00551, EC 3.5.3.1). Catalysed by arginase: rocF (ONR75_28620).
  Urea-1-carboxylate <=> CO2. Urea-1-carboxylate + H2O <=> 2 CO2 + 2 Ammonia (R00005, EC 3.5.1.54). Catalysed by allophanate hydrolase: atzF (ONR75_02940), ONR75_03535.
  Propanoyl-CoA <=> (S)-Methylmalonyl-CoA. ATP + Propanoyl-CoA + HCO3- <=> ADP + Orthophosphate + (S)-Methylmalonyl-CoA (R01859, EC 6.4.1.3). Catalysed by propionyl-CoA carboxylase beta subunit: ONR75_14410.
  Prephenate <=> 3-(4-Hydroxyphenyl)pyruvate. Prephenate + NAD+ <=> 3-(4-Hydroxyphenyl)pyruvate + CO2 + NADH + H+ (R01728, EC 1.3.1.12). Catalysed by cyclohexadieny/prephenate dehydrogenase: ONR75_05605.
  Isocitrate <=> Oxalosuccinate. Isocitrate + NADP+ <=> Oxalosuccinate + NADPH + H+ (R01899, EC 1.1.1.42). Catalysed by isocitrate dehydrogenase: ONR75_12655.
  Oxalosuccinate <=> 2-Oxoglutarate. Oxalosuccinate <=> 2-Oxoglutarate + CO2 (R00268, EC 1.1.1.42). Catalysed by isocitrate dehydrogenase: ONR75_12655.
  (S)-Malate <=> Fumarate. (S)-Malate <=> Fumarate + H2O (R01082, EC 4.2.1.2). Catalysed by fumarate hydratase, class II: fumC (ONR75_03375), fumC (ONR75_24460).
  D-Glucose 1-phosphate <=> alpha-D-Glucose 6-phosphate (R00959, EC 5.4.2.2). Catalysed by phosphoglucomutase: pgm (ONR75_07550); phosphomannomutase / phosphoglucomutase: ONR75_24580.
  beta-D-Glucose 6-phosphate <=> D-Glucono-1,5-lactone 6-phosphate. beta-D-Glucose 6-phosphate + NADP+ <=> D-Glucono-1,5-lactone 6-phosphate + NADPH + H+ (R02736, EC 1.1.1.363, 1.1.1.49). Catalysed by glucose-6-phosphate 1-dehydrogenase: zwf (ONR75_09655).
  D-Glucono-1,5-lactone 6-phosphate <=> 6-Phospho-D-gluconate. D-Glucono-1,5-lactone 6-phosphate + H2O <=> 6-Phospho-D-gluconate (R02035, EC 3.1.1.31). Catalysed by 6-phosphogluconolactonase: pgl (ONR75_09650).
  6-Phospho-D-gluconate <=> D-Ribulose 5-phosphate. 6-Phospho-D-gluconate + NADP+ <=> D-Ribulose 5-phosphate + CO2 + NADPH + H+ (R01528, EC 1.1.1.44). Catalysed by 6-phosphogluconate dehydrogenase: gnd (ONR75_09660).
  6-Phospho-D-gluconate <=> D-Ribulose 5-phosphate. 6-Phospho-D-gluconate + NAD+ <=> D-Ribulose 5-phosphate + CO2 + NADH + H+ (R10221, EC 1.1.1.343). Catalysed by 6-phosphogluconate dehydrogenase: gnd.
  beta-D-Glucose 6-phosphate <=> D-Glucono-1,5-lactone 6-phosphate. beta-D-Glucose 6-phosphate + NAD+ <=> D-Glucono-1,5-lactone 6-phosphate + NADH + H+ (R10907, EC 1.1.1.363). Catalysed by glucose-6-phosphate 1-dehydrogenase: zwf.
  D-Glucose 1-phosphate <=> D-Glucose 6-phosphate (R08639, EC 5.4.2.2). Catalysed by phosphoglucomutase: pgm; phosphomannomutase / phosphoglucomutase: ONR75_24580.
  D-Glucono-1,5-lactone <=> D-Gluconic acid. D-Glucono-1,5-lactone + H2O <=> D-Gluconic acid (R01519, EC 3.1.1.17). Catalysed by gluconolactonase: ONR75_11790, ONR75_23085, ONR75_28165.
  D-Gluconic acid <=> 6-Phospho-D-gluconate. ATP + D-Gluconic acid <=> ADP + 6-Phospho-D-gluconate (R01737, EC 2.7.1.12). Catalysed by gluconokinase: ONR75_09645.
  1D-myo-Inositol 3-phosphate <=> myo-Inositol. 1D-myo-Inositol 3-phosphate + H2O <=> myo-Inositol + Orthophosphate (R01187, EC 3.1.3.25). Catalysed by myo-inositol-1(or 4)-monophosphatase: ONR75_26405, ONR75_27015.
  Starch <=> D-Glucose 1-phosphate. Starch + Orthophosphate <=> Amylose + D-Glucose 1-phosphate (R02111, EC 2.4.1.1). Catalysed by glycogen phosphorylase: ONR75_30310; 4-alpha-glucanotransferase: malQ (ONR75_09630).
  Starch <=> Maltose + Dextrin. Starch <=> Dextrin + Maltose (R02112, EC 3.2.1.1). Catalysed by maltose alpha-D-glucosyltransferase / alpha-amylase: treS (ONR75_09620), ONR75_28605.
  Maltodextrin <=> Maltose. Maltodextrin + H2O <=> Maltose (R11262, EC 3.2.1.1). Catalysed by maltose alpha-D-glucosyltransferase / alpha-amylase: treS, ONR75_28605.
  L-Homoserine <=> O-Succinyl-L-homoserine. Succinyl-CoA + L-Homoserine <=> CoA + O-Succinyl-L-homoserine (R01777, EC 2.3.1.46). Catalysed by homoserine O-acetyltransferase/O-succinyltransferase: ONR75_05620, ONR75_10670, ONR75_27975.
  Succinate <=> Succinyl-CoA. ATP + Succinate + CoA <=> ADP + Orthophosphate + Succinyl-CoA (R00405, EC 6.2.1.5). Catalysed by succinyl-CoA synthetase alpha subunit: sucD (ONR75_02440).
  Succinate <=> Fumarate. Quinone + Succinate <=> Hydroquinone + Fumarate (R02164, EC 1.3.5.1). Catalysed by succinate dehydrogenase flavoprotein subunit: sdhA (ONR75_02115); succinate dehydrogenase iron-sulfur subunit: ONR75_02110; succinate dehydrogenase cytochrome b subunit: sdhC (ONR75_02125); succinate dehydrogenase membrane anchor subunit: sdhD (ONR75_02120).
  Succinate <=> Succinyl-CoA. Succinyl-CoA + Acetate <=> Acetyl-CoA + Succinate (R10343, EC 2.8.3.18). Catalysed by succinyl-CoA:acetate CoA-transferase: ONR75_00660.
  L-Threonine <=> Glycine. L-Threonine <=> Glycine + Acetaldehyde (R00751, EC 4.1.2.48). Catalysed by threonine aldolase: ONR75_12850, ONR75_15525.
  L-Threonine <=> 2-Oxobutanoate. L-Threonine <=> 2-Oxobutanoate + Ammonia (R00996, EC 4.3.1.19). Catalysed by threonine dehydratase: ilvA.
  Penicillin <=> Penicilloic acid. Penicillin + H2O <=> Penicilloic acid (R06363, EC 3.5.2.6). Catalysed by beta-lactamase class A: bla (ONR75_30375).
  Fe-coproporphyrin III <=> Coproporphyrin III. Fe-coproporphyrin III + 2 H+ <=> Coproporphyrin III + Fe2+ (R11329, EC 4.99.1.9). Catalysed by protoporphyrin/coproporphyrin ferrochelatase: hemH.
  Aminofructose 6-phosphate <=> Iminoerythrose 4-phosphate. Aminofructose 6-phosphate + D-Ribose 5-phosphate <=> Iminoerythrose 4-phosphate + Sedoheptulose 7-phosphate (R06590, EC 2.2.1.1). Catalysed by transketolase: tkt, ONR75_25055, ONR75_25060.
  AMP <=> ADP. ATP + AMP <=> 2 ADP (R00127, EC 2.7.4.3). Catalysed by adenylate kinase: ONR75_14270.
  IMP <=> 1-(5'-Phosphoribosyl)-5-formamido-4-imidazolecarboxamide. IMP + H2O <=> 1-(5'-Phosphoribosyl)-5-formamido-4-imidazolecarboxamide (R01127, EC 3.5.4.10). Catalysed by phosphoribosylaminoimidazolecarboxamide formyltransferase / IMP cyclohydrolase: purH (ONR75_01625).
  IMP <=> Xanthosine 5'-phosphate. IMP + NAD+ + H2O <=> Xanthosine 5'-phosphate + NADH + H+ (R01130, EC 1.1.1.205). Catalysed by IMP dehydrogenase: guaB (ONR75_20655).
  Xanthosine 5'-phosphate <=> Xanthine. Xanthosine 5'-phosphate + Diphosphate <=> Xanthine + 5-Phospho-alpha-D-ribose 1-diphosphate (R02142, EC 2.4.2.22). Catalysed by xanthine phosphoribosyltransferase: gpt (ONR75_13230).
  Xanthosine 5'-phosphate <=> Xanthosine. Xanthosine 5'-phosphate + H2O <=> Xanthosine + Orthophosphate (R02719, EC 3.1.3.5). Catalysed by 5'-nucleotidase: ONR75_08275; 5'/3'-nucleotidase: surE (ONR75_19235).
  Sulfate <=> Adenylyl sulfate. ATP + Sulfate <=> Diphosphate + Adenylyl sulfate (R00529, EC 2.7.7.4). Catalysed by bifunctional enzyme CysN/CysC: cysC (ONR75_27200); sulfate adenylyltransferase subunit 2: cysD (ONR75_14450), ONR75_27195.
  L-Asparagine <=> L-Aspartate. ATP + L-Aspartate + L-Glutamine + H2O <=> AMP + Diphosphate + L-Asparagine + L-Glutamate (R00578, EC 6.3.5.4). Catalysed by asparagine synthase (glutamine-hydrolysing): asnB (ONR75_25180).
  N-Acetylornithine <=> L-Ornithine. N-Acetylornithine + H2O <=> Acetate + L-Ornithine (R00669, EC 3.5.1.16). Catalysed by acetylornithine deacetylase: ONR75_03510, ONR75_07980, ONR75_20000, ONR75_31020.
  Ethanol <=> Acetaldehyde. Ethanol + NAD+ <=> Acetaldehyde + NADH + H+ (R00754, EC 1.1.1.1). Catalysed by S-(hydroxymethyl)glutathione dehydrogenase / alcohol dehydrogenase: ONR75_08475, ONR75_25455; alcohol dehydrogenase, propanol-preferring: ONR75_00180, ONR75_11600, ONR75_20220, ONR75_22645.
  5-Phosphoribosylamine <=> 5-Phospho-alpha-D-ribose 1-diphosphate. 5-Phosphoribosylamine + Diphosphate + L-Glutamate <=> L-Glutamine + 5-Phospho-alpha-D-ribose 1-diphosphate + H2O (R01072, EC 2.4.2.14). Catalysed by amidophosphoribosyltransferase: purF (ONR75_20370).
  L-Leucine <=> 4-Methyl-2-oxopentanoate. L-Leucine + 2-Oxoglutarate <=> 4-Methyl-2-oxopentanoate + L-Glutamate (R01090, EC 2.6.1.42). Catalysed by branched-chain amino acid aminotransferase: ONR75_26150.
  Butanoyl-CoA <=> Crotonoyl-CoA. Butanoyl-CoA + FAD <=> FADH2 + Crotonoyl-CoA (R01175, EC 1.3.8.7). Catalysed by acyl-CoA dehydrogenase: ONR75_04565, ONR75_04570, ONR75_07810, ONR75_13995, ONR75_19045, ONR75_20865, ONR75_28235, ONR75_29755.
  Phenyllactate <=> Phenylpyruvate. Phenyllactate + NAD+ <=> Phenylpyruvate + NADH + H+ (R01370, EC 1.1.1.237). Catalysed by hydroxycarboxylate dehydrogenase B: ONR75_22980.
  Phenyllactate <=> Phenylpyruvate. Phenyllactate + NADP+ <=> Phenylpyruvate + NADPH + H+ (R01371, EC 1.1.1.237). Catalysed by hydroxycarboxylate dehydrogenase B: ONR75_22980.
  alpha-D-Glucose <=> beta-D-Glucose (R01602, EC 5.1.3.3). Catalysed by aldose 1-epimerase: ONR75_04410.
  Apo-[acyl-carrier protein] <=> Acyl-carrier protein. CoA + Apo-[acyl-carrier protein] <=> Adenosine 3',5'-bisphosphate + Acyl-carrier protein (R01625, EC 2.7.8.7). Catalysed by holo-[acyl-carrier protein] synthase: acpS (ONR75_15330).
  (S)-3-Hydroxybutanoyl-CoA <=> Acetoacetyl-CoA. (S)-3-Hydroxybutanoyl-CoA + NAD+ <=> Acetoacetyl-CoA + NADH + H+ (R01975, EC 1.1.1.35). Catalysed by 3-hydroxyacyl-CoA dehydrogenase / enoyl-CoA hydratase / 3-hydroxybutyryl-CoA epimerase: ONR75_23800, ONR75_29700, ONR75_31640.
  N-Acetylornithine <=> N-Acetyl-L-glutamate 5-semialdehyde. N-Acetylornithine + 2-Oxoglutarate <=> N-Acetyl-L-glutamate 5-semialdehyde + L-Glutamate (R02283, EC 2.6.1.11). Catalysed by acetylornithine/N-succinyldiaminopimelate aminotransferase: ONR75_18745.
  Prunasin <=> Mandelonitrile. Prunasin + H2O <=> Mandelonitrile + D-Glucose (R02558, EC 3.2.1.21). Catalysed by beta-glucosidase: ONR75_16270.
  Long-chain alcohol <=> Wax ester. Long-chain acyl-CoA + Long-chain alcohol <=> CoA + Wax ester (R13459, EC 2.3.1.75). Catalysed by wax synthase / diacylglycerol O-acyltransferase: ONR75_11935.
  Prunasin <=> Amygdalin. Prunasin + D-Glucose <=> Amygdalin + H2O (R02985, EC 3.2.1.21). Catalysed by beta-glucosidase: ONR75_16270.
  (S)-3-Hydroxybutanoyl-CoA <=> Crotonoyl-CoA. (S)-3-Hydroxybutanoyl-CoA <=> Crotonoyl-CoA + H2O (R03026, EC 4.2.1.17). Catalysed by 3-hydroxyacyl-CoA dehydrogenase / enoyl-CoA hydratase / 3-hydroxybutyryl-CoA epimerase: ONR75_23800, ONR75_29700, ONR75_31640.
  (S)-2-Methylbutanoyl-CoA <=> 2-Methylbut-2-enoyl-CoA. (S)-2-Methylbutanoyl-CoA + Acceptor <=> 2-Methylbut-2-enoyl-CoA + Reduced acceptor (R03172, EC 1.3.8.7). Catalysed by acyl-CoA dehydrogenase: ONR75_04565, ONR75_04570, ONR75_07810, ONR75_13995, ONR75_19045, ONR75_20865, ONR75_28235, ONR75_29755.
  (R)-3-(4-Hydroxyphenyl)lactate <=> 3-(4-Hydroxyphenyl)pyruvate. (R)-3-(4-Hydroxyphenyl)lactate + NAD+ <=> 3-(4-Hydroxyphenyl)pyruvate + NADH + H+ (R03337, EC 1.1.1.237). Catalysed by hydroxycarboxylate dehydrogenase B: ONR75_22980.
  (R)-3-(4-Hydroxyphenyl)lactate <=> 3-(4-Hydroxyphenyl)pyruvate. (R)-3-(4-Hydroxyphenyl)lactate + NADP+ <=> 3-(4-Hydroxyphenyl)pyruvate + NADPH + H+ (R03339, EC 1.1.1.237). Catalysed by hydroxycarboxylate dehydrogenase B: ONR75_22980.
  5-Phosphoribosylamine <=> 5'-Phosphoribosylglycinamide. ATP + 5-Phosphoribosylamine + Glycine <=> ADP + Orthophosphate + 5'-Phosphoribosylglycinamide (R04144, EC 6.3.4.13). Catalysed by phosphoribosylamine---glycine ligase: purD (ONR75_26370).
  5'-Phosphoribosylglycinamide <=> 5'-Phosphoribosyl-N-formylglycinamide. 10-Formyltetrahydrofolate + 5'-Phosphoribosylglycinamide <=> Tetrahydrofolate + 5'-Phosphoribosyl-N-formylglycinamide (R04325, EC 2.1.2.2). Catalysed by phosphoribosylglycinamide formyltransferase 1: purN (ONR75_20110).
  5'-Phosphoribosyl-N-formylglycinamide <=> 2-(Formamido)-N1-(5'-phosphoribosyl)acetamidine. ATP + 5'-Phosphoribosyl-N-formylglycinamide + L-Glutamine + H2O <=> ADP + Orthophosphate + 2-(Formamido)-N1-(5'-phosphoribosyl)acetamidine + L-Glutamate (R04463, EC 6.3.5.3). Catalysed by phosphoribosylformylglycinamidine synthase subunit PurS: purS (ONR75_12745); phosphoribosylformylglycinamidine synthase subunit PurQ / glutaminase: purQ; phosphoribosylformylglycinamidine synthase subunit PurL: purL (ONR75_12790).
  2-(Formamido)-N1-(5'-phosphoribosyl)acetamidine <=> Aminoimidazole ribotide. ATP + 2-(Formamido)-N1-(5'-phosphoribosyl)acetamidine <=> ADP + Orthophosphate + Aminoimidazole ribotide (R04208, EC 6.3.3.1). Catalysed by phosphoribosylformylglycinamidine cyclo-ligase: purM (ONR75_20105).
  Aminoimidazole ribotide <=> 5-Carboxyamino-1-(5-phospho-D-ribosyl)imidazole. ATP + Aminoimidazole ribotide + HCO3- <=> ADP + Orthophosphate + 5-Carboxyamino-1-(5-phospho-D-ribosyl)imidazole (R07404, EC 6.3.4.18). Catalysed by 5-(carboxyamino)imidazole ribonucleotide synthase: ONR75_06875.
  5-Carboxyamino-1-(5-phospho-D-ribosyl)imidazole <=> 1-(5-Phospho-D-ribosyl)-5-amino-4-imidazolecarboxylate (R07405, EC 5.4.99.18). Catalysed by 5-(carboxyamino)imidazole ribonucleotide mutase: purE (ONR75_06880).
  1-(5-Phospho-D-ribosyl)-5-amino-4-imidazolecarboxylate <=> 1-(5'-Phosphoribosyl)-5-amino-4-(N-succinocarboxamide)-imidazole. ATP + 1-(5-Phospho-D-ribosyl)-5-amino-4-imidazolecarboxylate + L-Aspartate <=> ADP + Orthophosphate + 1-(5'-Phosphoribosyl)-5-amino-4-(N-succinocarboxamide)-imidazole (R04591, EC 6.3.2.6). Catalysed by phosphoribosylaminoimidazole-succinocarboxamide synthase: ONR75_12740.
  1-(5'-Phosphoribosyl)-5-amino-4-(N-succinocarboxamide)-imidazole <=> 1-(5'-Phosphoribosyl)-5-amino-4-imidazolecarboxamide. 1-(5'-Phosphoribosyl)-5-amino-4-(N-succinocarboxamide)-imidazole <=> Fumarate + 1-(5'-Phosphoribosyl)-5-amino-4-imidazolecarboxamide (R04559, EC 4.3.2.2). Catalysed by adenylosuccinate lyase: purB (ONR75_12890).
  1-(5'-Phosphoribosyl)-5-amino-4-imidazolecarboxamide <=> 1-(5'-Phosphoribosyl)-5-formamido-4-imidazolecarboxamide. 10-Formyltetrahydrofolate + 1-(5'-Phosphoribosyl)-5-amino-4-imidazolecarboxamide <=> Tetrahydrofolate + 1-(5'-Phosphoribosyl)-5-formamido-4-imidazolecarboxamide (R04560, EC 2.1.2.3). Catalysed by phosphoribosylaminoimidazolecarboxamide formyltransferase / IMP cyclohydrolase: purH.
  (2S,3S)-3-Hydroxy-2-methylbutanoyl-CoA <=> 2-Methylacetoacetyl-CoA. (2S,3S)-3-Hydroxy-2-methylbutanoyl-CoA + NAD+ <=> 2-Methylacetoacetyl-CoA + NADH + H+ (R04203, EC 1.1.1.35). Catalysed by 3-hydroxyacyl-CoA dehydrogenase / enoyl-CoA hydratase / 3-hydroxybutyryl-CoA epimerase: ONR75_23800, ONR75_29700, ONR75_31640.
  (2S,3S)-3-Hydroxy-2-methylbutanoyl-CoA <=> 2-Methylbut-2-enoyl-CoA. (2S,3S)-3-Hydroxy-2-methylbutanoyl-CoA <=> 2-Methylbut-2-enoyl-CoA + H2O (R04204, EC 4.2.1.17). Catalysed by 3-hydroxyacyl-CoA dehydrogenase / enoyl-CoA hydratase / 3-hydroxybutyryl-CoA epimerase: ONR75_23800, ONR75_29700, ONR75_31640.
  2-Octaprenyl-6-methoxy-1,4-benzoquinone <=> 2-Octaprenyl-3-methyl-6-methoxy-1,4-benzoquinone. 2-Octaprenyl-6-methoxy-1,4-benzoquinone + S-Adenosyl-L-methionine <=> 2-Octaprenyl-3-methyl-6-methoxy-1,4-benzoquinone + S-Adenosyl-L-homocysteine (R04990). Catalysed by demethylmenaquinone methyltransferase / 2-methoxy-6-polyprenyl-1,4-benzoquinol methylase: ubiE.
  2-Octaprenyl-3-methyl-5-hydroxy-6-methoxy-1,4-benzoquinone <=> Ubiquinone-8. 2-Octaprenyl-3-methyl-5-hydroxy-6-methoxy-1,4-benzoquinone + S-Adenosyl-L-methionine <=> Ubiquinone-8 + S-Adenosyl-L-homocysteine (R05614, EC 2.1.1.64). Catalysed by 2-polyprenyl-6-hydroxyphenyl methylase / 3-demethylubiquinone-9 3-methyltransferase: ubiG.
  Protochlorophyllide <=> Divinylprotochlorophyllide. Divinylprotochlorophyllide + 2 H+ <=> Protochlorophyllide (R06271). Catalysed by divinyl protochlorophyllide a 8-vinyl-reductase: bchJ (ONR75_01255).
  Diplopterol <=> Squalene. Squalene + H2O <=> Diplopterol (R07323, EC 4.2.1.129). Catalysed by squalene-hopene/tetraprenyl-beta-curcumene cyclase: shc (ONR75_22870).
  UDP-glucose <=> D-Glucose 1-phosphate. UTP + D-Glucose 1-phosphate <=> Diphosphate + UDP-glucose (R00289, EC 2.7.7.9). Catalysed by UTP--glucose-1-phosphate uridylyltransferase: galU (ONR75_06485).
  Sucrose <=> D-Fructose. Sucrose + H2O <=> D-Fructose + D-Glucose (R00801, EC 3.2.1.20). Catalysed by alpha-glucosidase: ONR75_28610.
  UDP-glucose <=> alpha,alpha'-Trehalose 6-phosphate. UDP-glucose + alpha-D-Glucose 6-phosphate <=> UDP + alpha,alpha'-Trehalose 6-phosphate (R02737, EC 2.4.1.15). Catalysed by trehalose 6-phosphate synthase: ONR75_03075.
  alpha,alpha'-Trehalose 6-phosphate <=> alpha,alpha-Trehalose. alpha,alpha'-Trehalose 6-phosphate + H2O <=> alpha,alpha-Trehalose + Orthophosphate (R02778, EC 3.1.3.12). Catalysed by trehalose 6-phosphate phosphatase: otsB (ONR75_03070).
  Prephytoene diphosphate <=> all-trans-Phytoene + Diphosphate (R07270, EC 2.5.1.32). Catalysed by 15-cis-phytoene synthase: ONR75_19185.
  Enzyme N6-(dihydrolipoyl)lysine + NAD+ <=> Enzyme N6-(lipoyl)lysine + NADH + H+ (R07618, EC 1.8.1.4). Catalysed by dihydrolipoyl dehydrogenase: lpdA.

Other genes on the map
  ONR75_06405: saccharopine dehydrogenase NADP-binding domain-containing protein [K00808; EC 2.5.1.44]
  ppdK (ONR75_28900): (GenBank) pyruvate, phosphate dikinase [K01006; EC 2.7.9.1]
  ONR75_29260: PEP-utilizing enzyme [K01006; EC 2.7.9.1]
  plsX (ONR75_15610): (GenBank) phosphate acyltransferase PlsX [K03621; EC 2.3.1.274]

This pathway is Biosynthesis of secondary metabolites - Rhodopseudomonas sp. P2A-2r.
KEGG pathway rhor01110

Modules complete in this genome
  Valine/isoleucine biosynthesis, pyruvate => valine / 2-oxobutanoate => isoleucine (M00019)
  Cysteine biosynthesis, serine => cysteine (M00021)
  Tryptophan biosynthesis, chorismate => tryptophan (M00023)
